taurine biosynthesis I in an organism or community that the file does not name
Subsystem of GCA_000026225.1 (dienerlab/2026_strain_course), a genome-scale metabolic model of an organism or community that the file does not name. It holds 5 reactions and 4 genes.

reaction | equation | compartment | EC | gene rule | PMID
rxn01230_c0: hypotaurine:NAD+ oxidoreductase | H2O + NAD + Hypotaurine <-> H+ + NADH + Taurine | cytosol | 1.14.13.8 | CU928158_2_2674 | -
rxn01231_c0: 3-Sulfo-L-alanine carboxy-lyase (taurine-forming) | H+ + L-Cysteate -> CO2 + Taurine | cytosol | 4.1.1.15 | CU928158_2_1483 or CU928158_2_2678 or CU928158_2_3715 | -
rxn02398_c0: N,N-dimethylaniline,NADPH:oxygen oxidoreductase(N-oxide-forming) | H+ + O2 + NADPH + N,N-Dimethylaniline <-> H2O + NADP + N,N-Dimethylaniline N-oxide | cytosol | 1.14.13.8 | CU928158_2_2674 | -
rxn03899_c0: N,N,N-trimethylamine,NADPH:oxygen oxidoreductase (N-oxide-forming) | O2 + NADH + (CH3)3N -> H2O + NAD + (CH3)3NO | cytosol | 1.14.13.8 | CU928158_2_2674 | -
rxn11794_c0: tamoxifen,NADPH:oxygen oxidoreductase (N-oxide-forming) | O2 + NADPH + Tamoxifen <-> H2O + NADP + Tamoxifen N-oxide | cytosol | 1.14.13.8 | CU928158_2_2674 | -